Cysteine and methionine metabolism in Bifidobacterium vansinderenii
Subsystem of 1984871.0 (lanl/friendlyNets), a genome-scale metabolic model of Bifidobacterium vansinderenii. It holds 16 reactions and 17 genes.
The model file names no subsystems; reactions are grouped by the subsystem or pathway that their identifiers have in BiGG, VMH, KEGG or MetaCyc, so a group may be only a fragment of its pathway.

reaction | equation | compartment | EC | gene rule | PMID
L-Cysteine hydrogen-sulfide-lyase (deaminating; pyruvate-forming) | H2O + L-Cysteine → NH3 + Pyruvate + H+ + H2S | cytosol | 4.1.99.1, 4.4.1.1, 4.4.1.28 | WP_093959544.1 | -
O4-succinyl-L-homoserine:hydrogen sulfide S-(3-amino-3-carboxypropyl)transferase | H2S + O-Succinyl-L-homoserine → Succinate + Homocysteine | cytosol | 2.5.1.-, 2.5.1.48 | WP_093960480.1 or WP_093960062.1 | -
O-Succinyl-L-homoserine succinate-lyase (adding cysteine) | L-Cysteine + O-Succinyl-L-homoserine ⇌ Succinate + H+ + (2R)-2-azaniumyl-4-{[(2R)-2-azaniumyl-2-carboxylatoethyl]sulfanyl}butanoate | cytosol | 2.5.1.48, 4.2.99.9 | WP_093960480.1 or WP_093960062.1 | -
S-Adenosyl-L-methionine:L-homocysteine S-methyltransferase | S-Adenosyl-L-methionine + Homocysteine → L-Methionine + S-Adenosyl-homocysteine + H+ | cytosol | 2.1.1.10 | WP_093961219.1 | -
S-Adenosyl-L-homocysteine homocysteinylribohydrolase | H2O + S-Adenosyl-homocysteine ⇌ Adenine + S-Ribosylhomocysteine | cytosol | 3.2.2.9 | WP_093960747.1 | -
Methylthioadenosine methylthioribohydrolase | 5-Methylthioadenosine + H2O ⇌ Adenine + 5-Methylthio-D-ribose | cytosol | 3.2.2.16, 3.2.2.9 | WP_093960747.1 and WP_093960747.1 | -
S-Adenosyl-L-homocysteine hydrolase | H2O + S-Adenosyl-homocysteine → Homocysteine + Adenosine | cytosol | 3.3.1.1 | - | -
5-Methyltetrahydropteroyltri-L-glutamate:L-homocysteine S-methyltransferase | Homocysteine + 5-Methyltetrahydropteroyltri-L-glutamate ⇌ L-Methionine + Tetrahydropteroyltri-L-glutamate | cytosol | 2.1.1.14 | WP_093959259.1 | -
ATP:L-methionine S-adenosyltransferase | H2O + ATP + L-Methionine → Phosphate + PPi + S-Adenosyl-L-methionine + H+ | cytosol | 2.5.1.6 | WP_093960325.1 | -
L-methionine:oxidized-thioredoxin S-oxidoreductase | H2O + L-Methionine + trdox ⇌ L-Methionine S-oxide + trdrd | cytosol | 1.8.4.13, 1.8.4.14 | WP_093960819.1 | -
O-acetyl-L-homoserine acetate-lyase (L-homocysteine forming) | H2S2O3 + O-Acetyl-L-homoserine + trdrd → Sulfite + Acetate + H+ + Homocysteine + trdox | cytosol | - | WP_093960480.1 or WP_093960062.1 | -
L-methionine methanethiol-lyase (deaminating;2-oxobutanoate-forming) | H2O + L-Methionine ⇌ MTTL + NH3 + 2-Oxobutyrate | cytosol | 4.4.1.11 | WP_093959700.1 | -
O-acetyl-L-homoserine:hydrogen sulfide S-(3-amino-3-carboxypropyl)transferase | H2S + O-Acetyl-L-homoserine → Acetate + Homocysteine | cytosol | 2.5.1.49, 4.2.99.10 | WP_093960480.1 or WP_093960062.1 | -
L-Cysteine:2-oxoglutarate aminotransferase | 2-Oxoglutarate + L-Cysteine ⇌ Mercaptopyruvate + L-Glutamate | cytosol | 2.6.1.1, 2.6.1.3 | WP_093960591.1 or WP_158214089.1 or WP_093960258.1 or WP_093960026.1 or WP_093960817.1 or WP_093960736.1 | -
S-Adenosylmethioninamine:putrescine 3-aminopropyltransferase | S-Adenosylmethioninamine + Putrescine → H+ + 5-Methylthioadenosine + Spermidine | cytosol | 2.5.1.16 | WP_233133707.1 | -
Succinyl-CoA:L-homoserine O-succinyltransferase | Succinyl-CoA + L-Homoserine → CoA + O-Succinyl-L-homoserine | cytosol | 2.3.1.46 | WP_093960644.1 | -